Cecum.out.p_ctg.gfa.seq.fa.len.circular.fa.152 (ParkinsonLab/ChickenGIT_modeling): L-tryptophan degradation VI (via tryptamine)
Organism: an organism or community that the file does not name
18 reactions and 1 gene.

- H2O + O2 + Tryptamine → H2O2 + NH3 + Indoleacetaldehyde in the cytosol. Tryptamine:oxygen oxidoreductase(deaminating)(flavin-containing) (EC 1.4.3.4, 1.4.3.9), encoded by Cecum_out_p_ctg_gfa_seq_fa_len_circular__753837_752734. KEGG R02173; MetaNetX MNXR104952.
- H2O + O2 + Tyramine → H2O2 + NH3 + 4-Hydroxyphenylacetaldehyde in the cytosol. Tyramine:oxygen oxidoreductase(deaminating)(flavin-containing) (EC 1.4.3.4, 1.4.3.9), encoded by Cecum_out_p_ctg_gfa_seq_fa_len_circular__753837_752734. KEGG R02382; MetaNetX MNXR104996.
- H2O + O2 + Aminoacetone → H2O2 + NH3 + 2-Oxopropanal in the cytosol. Aminoacetone:oxygen oxidoreductase(deaminating)(flavin-containing) (EC 1.4.3.4, 1.4.3.9), encoded by Cecum_out_p_ctg_gfa_seq_fa_len_circular__753837_752734. KEGG R02529; MetaNetX MNXR95149.
- H2O + O2 + Arterenol → H2O2 + NH3 + 3,4-Dihydroxymandelaldehyde in the cytosol. 4-[(1R)-2-Amino-1-hydroxyethyl]-1,2-benzenediol:oxygen oxidoreductase(deaminating)(flavin-containing) (EC 1.4.3.4, 1.4.3.9), encoded by Cecum_out_p_ctg_gfa_seq_fa_len_circular__753837_752734. KEGG R02532; MetaNetX MNXR94988.
- H2O + O2 + Phenethylamine → H2O2 + NH3 + alpha-Tolualdehyde in the cytosol. Phenethylamine:oxygen oxidoreductase (deaminating) (EC 1.4.3.4, 1.4.3.9), encoded by Cecum_out_p_ctg_gfa_seq_fa_len_circular__753837_752734. KEGG R02613; MetaNetX MNXR102461.
- H2O + O2 + Serotonin → H2O2 + NH3 + 5-Hydroxyindoleacetaldehyde in the cytosol. 5-Hydroxytryptamine:oxygen oxidoreductase(deaminating)(flavin-containing) (EC 1.4.3.4, 1.4.3.9), encoded by Cecum_out_p_ctg_gfa_seq_fa_len_circular__753837_752734. KEGG R02908; MetaNetX MNXR95082.
- H2O + O2 + L-Adrenaline → H2O2 + 3,4-Dihydroxymandelaldehyde + Methanamine in the cytosol. 4-[(1R)-1-Hydroxy-2-(methylamino)ethyl]-1,2-benzenediol:oxygen oxidoreductase(deaminating)(flavin-containing) (EC 1.4.3.4, 1.4.3.9), encoded by Cecum_out_p_ctg_gfa_seq_fa_len_circular__753837_752734. KEGG R02919; MetaNetX MNXR107825.
- H2O + O2 + N-Acetylputrescine → H2O2 + NH3 + N4-Acetylaminobutanal in the cytosol. N-Acetylputrescine:oxygen oxidoreductase(deaminating)(flavin-containing) (EC 1.4.3.4, 1.4.3.9), encoded by Cecum_out_p_ctg_gfa_seq_fa_len_circular__753837_752734. KEGG R04025; MetaNetX MNXR95900.
- H2O + O2 + Dopamine → H2O2 + NH3 + Protocatechuatealdehyde in the cytosol. 4-(2-Aminoethyl)-1,2-benzenediol:oxygen oxidoreductase(deaminating)(flavin-containing) (EC 1.4.3.4, 1.4.3.9), encoded by Cecum_out_p_ctg_gfa_seq_fa_len_circular__753837_752734. KEGG R04300; MetaNetX MNXR94989.
- H2O + O2 + 3-Methylhistamine → H2O2 + NH3 + Methylimidazoleacetaldehyde in the cytosol. N-Methylhistamine:oxygen oxidoreductase (deaminating) (copper-containing) (EC 1.4.3.4, 1.4.3.9), encoded by Cecum_out_p_ctg_gfa_seq_fa_len_circular__753837_752734. KEGG R04674; MetaNetX MNXR109037.
- H2O + O2 + 3-Methoxytyramine → H2O2 + NH3 + 3-Methoxy-4-hydroxyphenylacetaldehyde in the cytosol. 3-Methoxytyramine:oxygen oxidoreductase (deaminating) (copper-containing) (EC 1.4.3.4, 1.4.3.9), encoded by Cecum_out_p_ctg_gfa_seq_fa_len_circular__753837_752734. KEGG R04890; MetaNetX MNXR94931.
- H2O + O2 + L-Normetanephrine → H2O2 + NH3 + 3-Methoxy-4-hydroxyphenylglycolaldehyde in the cytosol. L-Normetanephrine:oxygen oxidoreductase (deaminating) (copper-containing) (EC 1.4.3.4, 1.4.3.9), encoded by Cecum_out_p_ctg_gfa_seq_fa_len_circular__753837_752734. KEGG R04893; MetaNetX MNXR109198.
- H2O + O2 + L-Metanephrine → H2O2 + Methanamine + 3-Methoxy-4-hydroxyphenylglycolaldehyde in the cytosol. L-Metanephrine:oxygen oxidoreductase (deaminating) (flavin-containing) (EC 1.4.3.4, 1.4.3.9), encoded by Cecum_out_p_ctg_gfa_seq_fa_len_circular__753837_752734. KEGG R04894; MetaNetX MNXR109199.
- O2 + 3-Hydroxykynurenamine → H2O2 + NH3 + Quinoline-4,8-diol in the cytosol. 3-Hydroxykynurenamine:oxygen oxidoreductase(deaminating)(flavin-containing) (EC 1.4.3.4, 1.4.3.9), encoded by Cecum_out_p_ctg_gfa_seq_fa_len_circular__753837_752734. KEGG R04907; MetaNetX MNXR94907.
- O2 + 5-Hydroxykynurenamine → H2O2 + NH3 + Quinoline-4,6-diol in the cytosol. 5-Hydroxykynurenamine:oxygen oxidoreductase(deaminating)(flavin-containing) (EC 1.4.3.4, 1.4.3.9), encoded by Cecum_out_p_ctg_gfa_seq_fa_len_circular__753837_752734.
- H2O + O2 + Didemethylcitalopram → H2O2 + NH3 + Citalopram aldehyde in the cytosol. didemethylcitalopram:oxygen oxidoreductase(deaminating)(flavin-containing) (EC 1.4.3.4, 1.4.3.9), encoded by Cecum_out_p_ctg_gfa_seq_fa_len_circular__753837_752734. KEGG R08348; MetaNetX MNXR97217.
- H2O + O2 + Citalopram → H2O2 + Citalopram aldehyde + (CH3)2NH in the cytosol. Citalopram:oxygen oxidoreductase(deaminating)(flavin-containing) (EC 1.4.3.4, 1.4.3.9), encoded by Cecum_out_p_ctg_gfa_seq_fa_len_circular__753837_752734. KEGG R08346; MetaNetX MNXR111897.
- H2O + O2 + Demethylcitalopram → H2O2 + Methanamine + Citalopram aldehyde in the cytosol. Demethylcitalopram:oxygen oxidoreductase(deaminating)(flavin-containing) (EC 1.4.3.4, 1.4.3.9), encoded by Cecum_out_p_ctg_gfa_seq_fa_len_circular__753837_752734. KEGG R08347; MetaNetX MNXR111898.